One subsystem of gapseq_com (YunliEricHsieh/IMIC), a genome-scale metabolic model of an organism or community that the file does not name: 78 reactions and 79 genes.
The model file names no subsystems; reactions are grouped by the subsystem or pathway that their identifiers have in BiGG, VMH, KEGG or MetaCyc, so a group may be only a fragment of its pathway.

1. Butyryl-[acyl-carrier protein]:malonyl-CoA C-acyltransferase(decarboxylating, oxoacyl- and enoyl-reducing)
   H+-c0 + NADH-c0 + But-2-enoyl-[acyl-carrier protein]-c0 -> Butyryl-ACP-c0 + NAD-c0  (c 8)
   Genes: HLX50_01035 or HLX50_03260 or HLX50_03455 or HLX50_14990 or HLX50_20295 or HLX50_22670 or HLX50_09545 or HLX50_10095 or HLX50_22520

2. butyryl-[acyl-carrier protein]:malonyl-[acyl-carrier-protein] C-acyltransferase (decarboxylating)
   H+-c0 + Butyryl-ACP-c0 + Malonyl-acyl-carrierprotein--c0 -> CO2-c0 + 3-Oxohexanoyl-[acp]-c0 + ACP-c0  (c 8)
   Genes: HLX50_02670

3. (3R)-3-Hydroxyhexanoyl-[acyl-carrier-protein]:NADP+ oxidoreductase
   H+-c0 + NADPH-c0 + 3-Oxohexanoyl-[acp]-c0 -> NADP-c0 + D-3-Hydroxyhexanoyl-[acp]-c0  (c 8)
   Genes: HLX50_02800 or HLX50_04975 or HLX50_07435 or HLX50_10565 or HLX50_15330 or HLX50_19340 or HLX50_21555

4. (3R)-3-Hydroxypalmitoyl-[acyl-carrier-protein]:NADP+ oxidoreductase
   NADP-c0 + R-3-hydroxypalmitoyl-acyl-carrierprotein--c0 -> H+-c0 + NADPH-c0 + 3-oxohexadecanoyl-acp-c0  (c 8)
   Genes: HLX50_12750 or HLX50_12775

5. Tetradecanoyl-[acyl-carrier protein]:malonyl-CoA C-acyltransferase(decarboxylating, oxoacyl- and enoyl-reducing)
   H+-c0 + NADH-c0 + (2E)-Tetradecenoyl-[acp]-c0 -> Myristoyl-ACP-c0 + NAD-c0  (c 8)
   Genes: HLX50_01035 or HLX50_03260 or HLX50_03455 or HLX50_14990 or HLX50_20295 or HLX50_22670 or HLX50_04290

6. Tetradecanoyl-[acyl-carrier protein]:malonyl-[acyl-carrier-protein] C-acyltransferase (decarboxylating)
   H+-c0 + Myristoyl-ACP-c0 + Malonyl-acyl-carrierprotein--c0 -> CO2-c0 + 3-oxohexadecanoyl-acp-c0 + ACP-c0  (c 8)
   Genes: HLX50_07335 or HLX50_19340 or HLX50_21430 or HLX50_21555

7. (3R)-3-Hydroxypalmitoyl-[acyl-carrier-protein]:NADP+ oxidoreductase
   H+-c0 + NADPH-c0 + 3-oxohexadecanoyl-acp-c0 -> NADP-c0 + R-3-hydroxypalmitoyl-acyl-carrierprotein--c0  (c 8)
   Genes: HLX50_04295

8. (3R)-3-Hydroxyhexanoyl-[acyl-carrier-protein]:NADP+ oxidoreductase
   NADP-c0 + D-3-Hydroxyhexanoyl-[acp]-c0 -> H+-c0 + NADPH-c0 + 3-Oxohexanoyl-[acp]-c0  (c 8)
   Genes: HLX50_02800 or HLX50_12750

9. Dodecanoyl-[acyl-carrier protein]:malonyl-CoA C-acyltransferase(decarboxylating, oxoacyl- and enoyl-reducing)
   H+-c0 + NADH-c0 + (2E)-Dodecenoyl-[acp]-c0 -> Dodecanoyl-ACP-c0 + NAD-c0  (c 8)
   Genes: HLX50_01035 or HLX50_03260 or HLX50_03455 or HLX50_14990 or HLX50_20295 or HLX50_22670 or HLX50_04290

10. dodecanoyl-[acyl-carrier-protein]:malonyl-[acyl-carrier-protein] C-acyltransferase (decarboxylating)
   H+-c0 + Dodecanoyl-ACP-c0 + Malonyl-acyl-carrierprotein--c0 -> CO2-c0 + 3-oxotetradecanoyl-acp-c0 + ACP-c0  (c 8)
   Genes: HLX50_12750

11. (3R)-3-Hydroxytetradecanoyl-[acyl-carrier-protein]:NADP+ oxidoreductase
   H+-c0 + NADPH-c0 + 3-oxotetradecanoyl-acp-c0 -> NADP-c0 + (R)-3-Hydroxytetradecanoyl-[acyl-carrier-protein]-c0  (c 8)
   Genes: HLX50_12750

12. (3R)-3-Hydroxybutanoyl-[acyl-carrier protein]:NADP+ oxidoreductase
   NADP-c0 + (R)-3-Hydroxybutanoyl-[acyl-carrier protein]-c0 -> H+-c0 + NADPH-c0 + Acetoacetyl-ACP-c0  (c 8)
   Genes: HLX50_00170 or HLX50_05900 or HLX50_07305

13. Octanoyl-[acyl-carrier protein]:malonyl-CoA C-acyltransferase(decarboxylating, oxoacyl- and enoyl-reducing)
   H+-c0 + NADH-c0 + (2E)-Octenoyl-[acp]-c0 -> Octanoyl-ACP-c0 + NAD-c0  (c 8)
   Genes: HLX50_04290

14. Octanoyl-[acyl-carrier protein]:malonyl-[acyl-carrier-protein] C-acyltransferase (decarboxylating)
   H+-c0 + Octanoyl-ACP-c0 + Malonyl-acyl-carrierprotein--c0 -> CO2-c0 + 3-oxodecanoyl-acp-c0 + ACP-c0  (c 8)
   Genes: HLX50_22460

15. (3R)-3-Hydroxydecanoyl-[acyl-carrier-protein]:NADP+ oxidoreductase
   H+-c0 + NADPH-c0 + 3-oxodecanoyl-acp-c0 -> NADP-c0 + (R)-3-Hydroxydecanoyl-[acyl-carrier protein]-c0  (c 8)
   Genes: HLX50_04960

16. (3R)-3-Hydroxydodecanoyl-[acyl-carrier-protein]:NADP+ oxidoreductase
   NADP-c0 + D-3-Hydroxydodecanoyl-[acp]-c0 -> H+-c0 + NADPH-c0 + 3-oxododecanoyl-acp-c0  (c 8)
   Genes: HLX50_00170 or HLX50_07305

17. Hexanoyl-[acyl-carrier protein]:malonyl-CoA C-acyltransferase(decarboxylating, oxoacyl- and enoyl-reducing)
   H+-c0 + NADH-c0 + (2E)-Hexenoyl-[acp]-c0 -> Hexanoyl-ACP-c0 + NAD-c0  (c 8)
   Genes: HLX50_01035 or HLX50_03260 or HLX50_03455 or HLX50_14990 or HLX50_20295 or HLX50_22670 or HLX50_04290

18. hexanoyl-[acyl-carrier protein]:malonyl-[acyl-carrier-protein] C-acyltransferase (decarboxylating)
   H+-c0 + Hexanoyl-ACP-c0 + Malonyl-acyl-carrierprotein--c0 -> CO2-c0 + 3-oxooctanoyl-acp-c0 + ACP-c0  (c 8)
   Genes: HLX50_02960 or HLX50_04960 or HLX50_10990

19. (3R)-3-Hydroxyoctanoyl-[acyl-carrier-protein]:NADP+ oxidoreductase
   H+-c0 + NADPH-c0 + 3-oxooctanoyl-acp-c0 -> NADP-c0 + (R)-3-Hydroxyoctanoyl-[acyl-carrier protein]-c0  (c 8)
   Genes: HLX50_12750 or HLX50_12775

20. (3R)-3-Hydroxyoctanoyl-[acyl-carrier-protein]:NADP+ oxidoreductase
   NADP-c0 + (R)-3-Hydroxyoctanoyl-[acyl-carrier protein]-c0 -> H+-c0 + NADPH-c0 + 3-oxooctanoyl-acp-c0  (c 8)
   Genes: HLX50_07305

21. Decanoyl-[acyl-carrier protein]:malonyl-CoA C-acyltransferase(decarboxylating, oxoacyl- and enoyl-reducing)
   H+-c0 + NADH-c0 + (2E)-Decenoyl-[acp]-c0 -> Decanoyl-ACP-c0 + NAD-c0  (c 8)
   Genes: HLX50_01035 or HLX50_03260 or HLX50_03455 or HLX50_14990 or HLX50_20295 or HLX50_22670 or HLX50_04290

22. Decanoyl-[acyl-carrier protein]:malonyl-[acyl-carrier-protein] C-acyltransferase (decarboxylating)
   H+-c0 + Decanoyl-ACP-c0 + Malonyl-acyl-carrierprotein--c0 -> CO2-c0 + 3-oxododecanoyl-acp-c0 + ACP-c0  (c 8)
   Genes: HLX50_12750 or HLX50_12775

23. (3R)-3-Hydroxydodecanoyl-[acyl-carrier-protein]:NADP+ oxidoreductase
   H+-c0 + NADPH-c0 + 3-oxododecanoyl-acp-c0 -> NADP-c0 + D-3-Hydroxydodecanoyl-[acp]-c0  (c 8)
   Genes: HLX50_02965

24. (3R)-3-Hydroxytetradecanoyl-[acyl-carrier-protein]:NADP+ oxidoreductase
   NADP-c0 + (R)-3-Hydroxytetradecanoyl-[acyl-carrier-protein]-c0 -> H+-c0 + NADPH-c0 + 3-oxotetradecanoyl-acp-c0  (c 8)
   Genes: HLX50_07305 or HLX50_07905 or HLX50_08245 or HLX50_10855 or HLX50_19610 or HLX50_20985 or HLX50_21260 or HLX50_22825

25. Hexadecanoyl-[acyl-carrier protein]:malonyl-CoA C-acyltransferase(decarboxylating, oxoacyl- and enoyl-reducing)
   H+-c0 + NADH-c0 + (2E)-Hexadecenoyl-[acp]-c0 -> hexadecanoyl-acp-c0 + NAD-c0  (c 8)
   Genes: HLX50_01035 or HLX50_03260 or HLX50_03455 or HLX50_14990 or HLX50_20295 or HLX50_22670 or HLX50_04290

26. enoyl-[acyl-carrier-protein] reductase (NADH) (n-C12:1)
   NAD-c0 + cis-dodec-5-enoyl-[acyl-carrier protein]-c0 -> H+-c0 + NADH-c0 + trans-3-cis-5-dodecenoyl-[acyl-carrier protein]-c0  (c 8)
   Genes: HLX50_04975 or HLX50_14695

27. acyl-[acyl-carrier-protein]:NAD+ oxidoreductase
   H+-c0 + NADH-c0 + trans-2,3-Dehydroacyl-[acyl-carrier protein]-c0 -> NAD-c0 + Acyl-[acyl-carrier protein]-c0  (c 8)
   Genes: HLX50_04265

28. enoyl-[acyl-carrier-protein] reductase (NADH) (n-C14:1)
   Tetradecenoyl-ACP-c0 + NAD-c0 -> H+-c0 + NADH-c0 + trans-3-cis-7-myristoleoyl-[acyl-carrier protein]-c0  (c 8)
   Genes: HLX50_09710

29. R07765
   H+-c0 + NADH-c0 + (2E)-Octadecenoyl-[acp]-c0 -> NAD-c0 + Stearoyl-[acyl-carrier protein]-c0  (c 8)
   Genes: HLX50_10095 or HLX50_22520

30. enoyl-[acyl-carrier-protein] reductase (NADH) (n-C16:1)
   Hexadecenoyl-ACP-c0 + NAD-c0 -> H+-c0 + NADH-c0 + trans-3-cis-9-palmitoleoyl-[acyl-carrier protein]-c0  (c 8)
   Genes: HLX50_08055

31. enoyl-[acyl-carrier-protein] reductase (NADH) (n-C12:1)
   H+-c0 + NADH-c0 + trans-3-cis-5-dodecenoyl-[acyl-carrier protein]-c0 -> NAD-c0 + cis-dodec-5-enoyl-[acyl-carrier protein]-c0  (c 8)
   Genes: HLX50_11245

32. 3-oxoacyl-[acyl-carrier-protein] synthase (n-C14:1)
   H+-c0 + Malonyl-acyl-carrierprotein--c0 + cis-dodec-5-enoyl-[acyl-carrier protein]-c0 -> CO2-c0 + ACP-c0 + 3-oxo-cis-myristol-7-eoyl-[acyl-carrier protein]-c0  (c 8)
   Genes: HLX50_21310

33. 3-oxoacyl-[acyl-carrier-protein] reductase (n-C14:1)
   H+-c0 + NADPH-c0 + 3-oxo-cis-myristol-7-eoyl-[acyl-carrier protein]-c0 -> NADP-c0 + (R)-3-hydroxy-cis-myristol-7-eoyl-[acyl-carrier protein]-c0  (c 8)
   Genes: HLX50_19340

34. 3-hydroxyacyl-[acyl-carrier-protein] dehydratase (n-C14:1)
   (R)-3-hydroxy-cis-myristol-7-eoyl-[acyl-carrier protein]-c0 -> H2O-c0 + trans-3-cis-7-myristoleoyl-[acyl-carrier protein]-c0  (c 8)
   Genes: HLX50_07270

35. enoyl-[acyl-carrier-protein] reductase (NADH) (n-C14:1)
   H+-c0 + NADH-c0 + trans-3-cis-7-myristoleoyl-[acyl-carrier protein]-c0 -> Tetradecenoyl-ACP-c0 + NAD-c0  (c 8)
   Genes: HLX50_06800 and (HLX50_20980 or HLX50_20985)

36. 3-oxoacyl-[acyl-carrier-protein] synthase (n-C16:1)
   H+-c0 + Tetradecenoyl-ACP-c0 + Malonyl-acyl-carrierprotein--c0 -> CO2-c0 + ACP-c0 + 3-oxo-cis-palm-9-eoyl-[acyl-carrier protein]-c0  (c 8)
   Genes: HLX50_21310

37. 3-oxoacyl-[acyl-carrier-protein] reductase (n-C16:1)
   H+-c0 + NADPH-c0 + 3-oxo-cis-palm-9-eoyl-[acyl-carrier protein]-c0 -> NADP-c0 + (R)-3-hydroxy-cis-palm-9-eoyl-[acyl-carrier protein]-c0  (c 8)
   Genes: HLX50_16305 or HLX50_21220

38. 3-oxoacyl-[acyl-carrier-protein] reductase (n-C12:1)
   NADP-c0 + (R)-3-hydroxy-cis-dodec-5-enoyl-[acyl-carrier protein]-c0 -> H+-c0 + NADPH-c0 + 3-oxo-cis-dodec-5-enoyl-[acyl-carrier protein]-c0  (c 8)
   Genes: HLX50_11245

39. Acyl-[acyl-carrier-protein]:malonyl-[acyl-carrier-protein] C-acyltransferase (decarboxylating)
   H+-c0 + Acetyl-ACP-c0 + Malonyl-acyl-carrierprotein--c0 -> CO2-c0 + Acetoacetyl-ACP-c0 + ACP-c0  (c 8)
   Genes: HLX50_12750

40. (3R)-3-Hydroxybutanoyl-[acyl-carrier protein]:NADP+ oxidoreductase
   H+-c0 + NADPH-c0 + Acetoacetyl-ACP-c0 -> NADP-c0 + (R)-3-Hydroxybutanoyl-[acyl-carrier protein]-c0  (c 8)
   Genes: HLX50_07335 or HLX50_19340 or HLX50_21430 or HLX50_21555

41. 3-oxoacyl-[acyl-carrier-protein] reductase (n-C14:1)
   NADP-c0 + (R)-3-hydroxy-cis-myristol-7-eoyl-[acyl-carrier protein]-c0 -> H+-c0 + NADPH-c0 + 3-oxo-cis-myristol-7-eoyl-[acyl-carrier protein]-c0  (c 8)
   Genes: HLX50_19505

42. 3-oxoacyl-[acyl-carrier-protein] reductase (n-C12:1)
   H+-c0 + NADPH-c0 + 3-oxo-cis-dodec-5-enoyl-[acyl-carrier protein]-c0 -> NADP-c0 + (R)-3-hydroxy-cis-dodec-5-enoyl-[acyl-carrier protein]-c0  (c 8)
   Genes: HLX50_12750 or HLX50_12775

43. 3-hydroxyacyl-[acyl-carrier-protein] dehydratase (n-C12:1)
   (R)-3-hydroxy-cis-dodec-5-enoyl-[acyl-carrier protein]-c0 -> H2O-c0 + trans-3-cis-5-dodecenoyl-[acyl-carrier protein]-c0  (c 8)
   Genes: HLX50_07270

44. (3R)-3-Hydroxybutanoyl-[acyl-carrier-protein] hydro-lyase
   H2O-c0 + (2E)-Hexenoyl-[acp]-c0 -> D-3-Hydroxyhexanoyl-[acp]-c0  (c 8)
   Genes: HLX50_12750

45. (3R)-3-Hydroxybutanoyl-[acyl-carrier-protein] hydro-lyase
   D-3-Hydroxyhexanoyl-[acp]-c0 -> H2O-c0 + (2E)-Hexenoyl-[acp]-c0  (c 8)
   Genes: HLX50_01035 or HLX50_03260 or HLX50_03455 or HLX50_14990 or HLX50_20295 or HLX50_22670 or HLX50_10110

46. (3R)-3-Hydroxypalmitoyl-[acyl-carrier-protein] hydro-lyase
   (2E)-Hexadecenoyl-[acp]-c0 + H2O-c0 -> R-3-hydroxypalmitoyl-acyl-carrierprotein--c0  (c 8)
   Genes: HLX50_23170

47. (3R)-3-Hydroxypalmitoyl-[acyl-carrier-protein] hydro-lyase
   R-3-hydroxypalmitoyl-acyl-carrierprotein--c0 -> (2E)-Hexadecenoyl-[acp]-c0 + H2O-c0  (c 8)
   Genes: HLX50_21500

48. trans hexadecenoyl-[acp] reductase
   H+-c0 + NADH-c0 + (2E)-Hexadecenoyl-[acp]-c0 -> Palmitoyl-ACP-c0 + NAD-c0  (c 8)
   Genes: HLX50_19505

49. 3-oxoacyl-[acyl-carrier-protein] synthase (n-C18:0)
   H+-c0 + Palmitoyl-ACP-c0 + Malonyl-acyl-carrierprotein--c0 -> CO2-c0 + ACP-c0 + 3-Oxooctadecanoyl-[acyl-carrier protein]-c0  (c 8)
   Genes: HLX50_21310

50. 3-oxoacyl-[acyl-carrier-protein] reductase (n-C18:0)
   H+-c0 + NADPH-c0 + 3-Oxooctadecanoyl-[acyl-carrier protein]-c0 -> NADP-c0 + R-3-Hydroxyoctadecanoyl-acyl-carrierprotein--c0  (c 8)
   Genes: HLX50_06800

51. 3-oxoacyl-[acyl-carrier-protein] reductase (n-C16:1)
   NADP-c0 + (R)-3-hydroxy-cis-palm-9-eoyl-[acyl-carrier protein]-c0 -> H+-c0 + NADPH-c0 + 3-oxo-cis-palm-9-eoyl-[acyl-carrier protein]-c0  (c 8)
   Genes: HLX50_02960 or HLX50_04960 or HLX50_10990

52. 3-oxoacyl-[acyl-carrier-protein] reductase (n-C18:1)
   H+-c0 + NADPH-c0 + 3-oxo-cis-vacc-11-enoyl-[acyl-carrier protein]-c0 -> NADP-c0 + (R)-3-hydroxy-cis-vacc-11-enoyl-[acyl-carrier protein]-c0  (c 8)
   Genes: HLX50_05060

53. 3-oxoacyl-[acyl-carrier-protein] reductase (n-C18:0)
   NADP-c0 + R-3-Hydroxyoctadecanoyl-acyl-carrierprotein--c0 -> H+-c0 + NADPH-c0 + 3-Oxooctadecanoyl-[acyl-carrier protein]-c0  (c 8)
   Genes: HLX50_00165

54. 3-oxoacyl-[acyl-carrier-protein] synthase (n-C12:1)
   H+-c0 + Malonyl-acyl-carrierprotein--c0 + cis-dec-3-enoyl-[acyl-carrier protein]-c0 -> CO2-c0 + ACP-c0 + 3-oxo-cis-dodec-5-enoyl-[acyl-carrier protein]-c0  (c 8)
   Genes: HLX50_14695

55. 3-oxoacyl-[acyl-carrier-protein] synthase (n-C18:1)
   H+-c0 + Hexadecenoyl-ACP-c0 + Malonyl-acyl-carrierprotein--c0 -> CO2-c0 + ACP-c0 + 3-oxo-cis-vacc-11-enoyl-[acyl-carrier protein]-c0  (c 8)
   Genes: HLX50_21310

56. enoyl-[acyl-carrier-protein] reductase (NADH) (n-C16:1)
   H+-c0 + NADH-c0 + trans-3-cis-9-palmitoleoyl-[acyl-carrier protein]-c0 -> Hexadecenoyl-ACP-c0 + NAD-c0  (c 8)
   Genes: HLX50_19505

57. enoyl-[acyl-carrier-protein] reductase (NADH) (n-C18:1)
   Octadecenoyl-ACP-c0 + NAD-c0 -> H+-c0 + NADH-c0 + trans-3-cis-11-vacceoyl-[acyl-carrier protein]-c0  (c 8)
   Genes: HLX50_15330

58. enoyl-[acyl-carrier-protein] reductase (NADH) (n-C18:1)
   H+-c0 + NADH-c0 + trans-3-cis-11-vacceoyl-[acyl-carrier protein]-c0 -> Octadecenoyl-ACP-c0 + NAD-c0  (c 8)
   Genes: HLX50_19505

59. b-ketoacyl synthetase (Iso-C14:0)
   12 H+-c0 + 8 NADPH-c0 + 4 Malonyl-acyl-carrierprotein--c0 + Iso-C6-c0 -> 4 CO2-c0 + 8 NADP-c0 + 4 H2O-c0 + 4 ACP-c0 + Iso-C14-c0  (c 8)
   Genes: HLX50_21825

60. 3-oxoacyl-[acyl-carrier-protein] reductase (n-C18:1)
   NADP-c0 + (R)-3-hydroxy-cis-vacc-11-enoyl-[acyl-carrier protein]-c0 -> H+-c0 + NADPH-c0 + 3-oxo-cis-vacc-11-enoyl-[acyl-carrier protein]-c0  (c 8)
   Genes: HLX50_15205 and HLX50_21835

61. b-ketoacyl synthetase (Iso-C15:0)
   12 H+-c0 + 8 NADPH-c0 + 4 Malonyl-acyl-carrierprotein--c0 + Iso-C7-c0 -> 4 CO2-c0 + 8 NADP-c0 + 4 H2O-c0 + 4 ACP-c0 + iso-C15-c0  (c 8)

62. (3R)-3-Hydroxybutanoyl-[acyl-carrier-protein] hydro-lyase
   H2O-c0 + (2E)-Decenoyl-[acp]-c0 -> (R)-3-Hydroxydecanoyl-[acyl-carrier protein]-c0  (c 8)
   Genes: HLX50_19340

63. (3R)-3-Hydroxybutanoyl-[acyl-carrier-protein] hydro-lyase
   (R)-3-Hydroxydecanoyl-[acyl-carrier protein]-c0 -> H2O-c0 + (2E)-Decenoyl-[acp]-c0  (c 8)
   Genes: HLX50_04980 or HLX50_15330 or HLX50_16180

64. (3R)-3-Hydroxypalmitoyl-[acyl-carrier-protein] hydro-lyase
   H2O-c0 + (2E)-Tetradecenoyl-[acp]-c0 -> (R)-3-Hydroxytetradecanoyl-[acyl-carrier-protein]-c0  (c 8)
   Genes: HLX50_02960 or HLX50_11120

65. (3R)-3-Hydroxypalmitoyl-[acyl-carrier-protein] hydro-lyase
   (R)-3-Hydroxytetradecanoyl-[acyl-carrier-protein]-c0 -> H2O-c0 + (2E)-Tetradecenoyl-[acp]-c0  (c 8)
   Genes: HLX50_04960 or HLX50_04980

66. (3R)-3-Hydroxypalmitoyl-[acyl-carrier protein] hydro-lyase
   H2O-c0 + 2-Hexadecenoyl-[acyl-carrier protein]-c0 -> R-3-hydroxypalmitoyl-acyl-carrierprotein--c0  (c 8)
   Genes: HLX50_05060

67. (3R)-3-Hydroxypalmitoyl-[acyl-carrier protein] hydro-lyase
   R-3-hydroxypalmitoyl-acyl-carrierprotein--c0 -> H2O-c0 + 2-Hexadecenoyl-[acyl-carrier protein]-c0  (c 8)
   Genes: HLX50_21130

68. 3-hydroxyacyl-[acyl-carrier-protein] dehydratase (n-C4:0)
   H2O-c0 + But-2-enoyl-[acyl-carrier protein]-c0 -> (R)-3-Hydroxyacyl-[acyl-carrier protein]-c0  (c 8)
   Genes: HLX50_04290

69. 3-hydroxyacyl-[acyl-carrier-protein] dehydratase (n-C4:0)
   (R)-3-Hydroxyacyl-[acyl-carrier protein]-c0 -> H2O-c0 + But-2-enoyl-[acyl-carrier protein]-c0  (c 8)
   Genes: HLX50_08340

70. b-ketoacyl synthetase (C15:0)
   15 H+-c0 + 10 NADPH-c0 + 5 Malonyl-acyl-carrierprotein--c0 + Fatty Acid (n-C5-c0 -> 5 CO2-c0 + 10 NADP-c0 + 5 H2O-c0 + 5 ACP-c0 + pentadecanoyl-ACP (n-C15-c0  (c 8)
   Genes: HLX50_02140 or HLX50_04245 or HLX50_08315

71. b-ketoacyl synthetase (Iso-C16:0)
   15 H+-c0 + 10 NADPH-c0 + 5 Malonyl-acyl-carrierprotein--c0 + Iso-C6-c0 -> 5 CO2-c0 + 10 NADP-c0 + 5 H2O-c0 + 5 ACP-c0 + Iso-C16-c0  (c 8)
   Genes: HLX50_20905

72. b-ketoacyl synthetase (C17:0)
   18 H+-c0 + 12 NADPH-c0 + 6 Malonyl-acyl-carrierprotein--c0 + Fatty Acid (n-C5-c0 -> 6 CO2-c0 + 12 NADP-c0 + 6 H2O-c0 + 6 ACP-c0 + heptadecanoyl-ACP (n-C17-c0  (c 8)
   Genes: HLX50_02140 or HLX50_04245 or HLX50_08315

73. MALONYL-ACPDECARBOX-RXN.d
   H+-c0 + Malonyl-acyl-carrierprotein--c0 -> CO2-c0 + Acetyl-ACP-c0  (c 8)
   Genes: HLX50_04975 or HLX50_10565 or HLX50_15330

74. 3-hydroxyacyl-[acyl-carrier-protein] dehydratase (n-C18:1)
   (R)-3-hydroxy-cis-vacc-11-enoyl-[acyl-carrier protein]-c0 -> H2O-c0 + trans-3-cis-11-vacceoyl-[acyl-carrier protein]-c0  (c 8)
   Genes: HLX50_05355 or HLX50_09775 or HLX50_10420 or HLX50_18945 or HLX50_19225

75. 3-hydroxyacyl-[acyl-carrier-protein] dehydratase (n-C18:0)
   R-3-Hydroxyoctadecanoyl-acyl-carrierprotein--c0 -> H2O-c0 + trans-octadec-2-enoyl-[acyl-carrier protein]-c0  (c 8)
   Genes: HLX50_01050 or HLX50_04295 or HLX50_14025 or HLX50_21220 or HLX50_21335

76. (3R)-3-Hydroxybutanoyl-[acyl-carrier-protein] hydro-lyase
   (R)-3-Hydroxybutanoyl-[acyl-carrier protein]-c0 -> H2O-c0 + But-2-enoyl-[acyl-carrier protein]-c0  (c 8)
   Genes: HLX50_01035 or HLX50_03260 or HLX50_03455 or HLX50_14990 or HLX50_20295 or HLX50_22670 or HLX50_04290

77. 3-hydroxyacyl-[acyl-carrier-protein] dehydratase (n-C16:1)
   (R)-3-hydroxy-cis-palm-9-eoyl-[acyl-carrier protein]-c0 -> H2O-c0 + trans-3-cis-9-palmitoleoyl-[acyl-carrier protein]-c0  (c 8)
   Genes: HLX50_20975 or HLX50_09600 or HLX50_20965 or HLX50_20970

78. (3R)-3-Hydroxybutanoyl-[acyl-carrier-protein] hydro-lyase
   (R)-3-Hydroxyoctanoyl-[acyl-carrier protein]-c0 -> H2O-c0 + (2E)-Octenoyl-[acp]-c0  (c 8)
   Genes: HLX50_07335

Genes: HLX50_01035, HLX50_03260, HLX50_03455, HLX50_14990, HLX50_20295, HLX50_22670, HLX50_09545, HLX50_10095, HLX50_22520, HLX50_04290, HLX50_10110, HLX50_21500, HLX50_04980, HLX50_15330, HLX50_16180, HLX50_07335, HLX50_04960, HLX50_12750, HLX50_12775, HLX50_02800, HLX50_00170, HLX50_05900, HLX50_07305, HLX50_07905, HLX50_08245, HLX50_10855, HLX50_19610, HLX50_20985, HLX50_21260, HLX50_22825, HLX50_22460, HLX50_19340, HLX50_21430, HLX50_21555, HLX50_02670, HLX50_02960, HLX50_10990, HLX50_04265, HLX50_21130, HLX50_07270, HLX50_20975, HLX50_09600, HLX50_20965, HLX50_20970, HLX50_01050, HLX50_04295, HLX50_14025, HLX50_21220, HLX50_21335, HLX50_05355, HLX50_09775, HLX50_10420, HLX50_18945, HLX50_19225, HLX50_08340, HLX50_16305, HLX50_06800, HLX50_05060, HLX50_14695, HLX50_21310, HLX50_11245, HLX50_20980, HLX50_19505, HLX50_21825, HLX50_02140, HLX50_04245, HLX50_08315, HLX50_20905, HLX50_04975, HLX50_10565, HLX50_23170, HLX50_11120, HLX50_07435, HLX50_02965, HLX50_00165, HLX50_15205, HLX50_21835, HLX50_09710, HLX50_08055

Subsystem: oleate biosynthesis IV (anaerobic)